One subsystem of Gut microbiome atlas model msp_0054, a genome-scale metabolic model of Bacteroides nordii (metagenomic species pangenome msp_0054): 20 reactions.
The model file names no subsystems; reactions are grouped by the subsystem or pathway that their identifiers have in BiGG, VMH, KEGG or MetaCyc, so a group may be only a fragment of its pathway.

reaction | equation | compartment | EC | gene rule | PMID
NAD+ phosphohydrolase | H2O + NAD -> AMP + Nicotinamide ribonucleotide | cytosol | 3.6.1.22, 3.6.1.9 | - | -
ATP:nicotinamide-nucleotide adenylyltransferase | ATP + Nicotinamide ribonucleotide <-> NAD + PPi | cytosol | 2.7.7.1, 2.7.7.18 | - | -
Nicotinamide-D-ribonucleotide amidohydrolase | H2O + Nicotinamide ribonucleotide -> NH3 + Nicotinate ribonucleotide | cytosol | 3.5.1.42 | - | -
Nicotinate D-ribonucleotide:pyrophosphate phosphoribosyltransferase | PPi + Nicotinate ribonucleotide <-> H+ + PRPP + Niacin | cytosol | 2.4.2.11 | - | -
Nicotinate-nucleotide:pyrophosphate phosphoribosyltransferase | CO2 + PPi + Nicotinate ribonucleotide <-> 2 H+ + PRPP + Quinolinate | cytosol | 2.4.2.19 | - | -
Nicotinate D-ribonucleoside:orthophosphate ribosyltransferase | Phosphate + Nicotinate D-ribonucleoside <-> Niacin + Ribose 1-phosphate | cytosol | 2.4.2.1 | - | -
N-Ribosylnicotinamide:orthophosphate ribosyltransferase | Phosphate + N-Ribosylnicotinamide <-> Nicotinamide + Ribose 1-phosphate | cytosol | 2.4.2.1 | - | -
Nicotinamide amidohydrolase | H2O + Nicotinamide -> NH3 + Niacin | cytosol | 3.5.1.19 | - | -
ATP:nicotinamide-nucleotide adenylyltransferase | ATP + Nicotinate ribonucleotide <-> PPi + Deamido-NAD | cytosol | 2.7.7.1, 2.7.7.18 | - | -
Deamido-NAD+:L-glutamine amido-ligase (AMP-forming) | H2O + ATP + L-Glutamine + Deamido-NAD -> NAD + PPi + AMP + L-Glutamate | cytosol | 6.3.5.1 | - | -
Deamino-NAD+ nucleotidohydrolase | H2O + Deamido-NAD -> AMP + Nicotinate ribonucleotide | cytosol | 3.6.1.9, 3.6.1.22 | - | -
Nicotinate D-ribonucleotide phosphohydrolase | H2O + Nicotinate ribonucleotide -> Phosphate + H+ + Nicotinate D-ribonucleoside | cytosol | 3.1.3.5 | - | -
Nicotinamide ribonucleotide phosphohydrolase | H2O + Nicotinamide ribonucleotide -> Phosphate + H+ + N-Ribosylnicotinamide | cytosol | 3.1.3.5 | - | -
ATP:NAD+ 2'-phosphotransferase | ATP + NAD -> NADP + ADP | cytosol | 2.7.1.23 | - | -
NADPH:NAD+ oxidoreductase (B-specific) | NAD + NADPH <-> NADH + NADP | cytosol | 1.6.1.1, 1.6.1.2 | - | -
L-aspartate oxidase | O2 + L-Aspartate -> H2O2 + H+ + Iminoaspartate | cytosol | 1.4.3.16 | - | -
quinolinate synthase | Glycerone-phosphate + Iminoaspartate -> 2 H2O + Phosphate + H+ + Quinolinate | cytosol | 2.5.1.72 | - | -
Pyrazinamidase | H2O + Maleamate -> NH3 + Maleate | cytosol | 3.5.1.- | - | -
L-aspartate:NADP+ oxidoreductase (deaminating) | NADP + L-Aspartate -> NADPH + 2 H+ + Iminoaspartate | cytosol | 1.4.1.21 | - | -
L-aspartate:NAD+ oxidoreductase (deaminating) | NAD + L-Aspartate -> NADH + 2 H+ + Iminoaspartate | cytosol | 1.4.1.21 | - | -

Subsystem: Nicotinate and nicotinamide metabolism